Thiamine metabolism in Streptococcus gallolyticus subsp gallolyticus ATCC 43143
Subsystem of AGORA2 Streptococcus gallolyticus subsp gallolyticus ATCC 43143, a genome-scale metabolic model of Streptococcus gallolyticus subsp gallolyticus ATCC 43143, version 2.01. It holds 10 reactions and 12 genes.

1. tRNA uracil 4-sulfurtransferase
   Adenylyl-[ThiS protein] + S-sulfanylcysteine-[IscS protein] + NADPH ⇌ AMP + HS-[IscS protein] + NADP+ + Thiocarboxy-[ThiS protein]  (cytosol)
   Genes: 981539.3.1342_21.peg

2. thiazole phosphate synthesis
   ATP + L-cysteine + 1-deoxy-D-xylulose 5-phosphate + L-tyrosine → 4-Hydroxy-benzyl alcohol + 4-Methyl-5-(2-phosphoethyl)-thiazole + L-alanine + AMP + CO2 + H2O + H+ + Diphosphate  (cytosol)
   Genes: unknown gene and (g.3836.peg.105 or g.3836.peg.406) and unknown genes
   MetaNetX MNXR69971

3. thiamine-phosphate diphosphorylase, EC 2.5.1.3
   2-Methyl-4-amino-5-hydroxymethylpyrimidine diphosphate + 4-Methyl-5-(2-phosphoethyl)-thiazole + H+ → Diphosphate + Thiamin monophosphate  (cytosol)
   Genes: 981539.3.peg.1173
   MetaNetX MNXR55960

4. thiamine-phosphate kinase, EC 2.7.4.16
   ATP + Thiamin monophosphate → ADP + Thiamine diphosphate  (cytosol)
   Genes: g.3836.peg.582

5. Thiamine-phosphate diphosphorylase
   2-Methyl-4-amino-5-hydroxymethylpyrimidine diphosphate + 4-Methyl-5-[2-(phosphonooxy)ethyl]-1,3-thiazole-2-carboxylate + 2 H+ ⇌ CO2 + Diphosphate + Thiamin monophosphate  (cytosol)
   Genes: 981539.3.1173_5.peg

6. Thiamin Pyrophosphokinase (Ec 2.7.6.2)
   ATP + Thiamin → AMP + H+ + Thiamine diphosphate  (cytosol)
   Genes: g.3836.peg.1550
   KEGG R00619; MetaNetX MNXR104886

7. thiaminase, EC 3.5.99.2
   H2O + Thiamin → 4-Amino-5-hydroxymethyl-2-methylpyrimidine + 4-Methyl-5-(2-hydroxyethyl)-thiazole + H+  (cytosol)
   Genes: g.3836.peg.232 or g.3836.peg.1346
   MetaNetX MNXR5106

8. hydroxymethylpyrimidine kinase (ATP), EC 2.7.1.49
   4-Amino-5-hydroxymethyl-2-methylpyrimidine + ATP → 4-Amino-2-methyl-5-phosphomethylpyrimidine + ADP + H+  (cytosol)
   Genes: 981539.3.peg.1175
   MetaNetX MNXR2985

9. phosphomethylpyrimidine kinase, EC 2.7.4.7
   4-Amino-2-methyl-5-phosphomethylpyrimidine + ATP → 2-Methyl-4-amino-5-hydroxymethylpyrimidine diphosphate + ADP  (cytosol)
   Genes: 981539.3.1175_18.peg
   MetaNetX MNXR69768

10. hydroxyethylthiazole kinase, EC 2.7.1.50
   4-Methyl-5-(2-hydroxyethyl)-thiazole + ATP → 4-Methyl-5-(2-phosphoethyl)-thiazole + ADP + H+  (cytosol)
   Genes: g.3836.peg.277
   MetaNetX MNXR2946